One subsystem of P3_C9 (Mvgnu/glyclact), a genome-scale metabolic model of an organism or community that the file does not name: 3 reactions and 1 gene.
The model file names no subsystems; reactions are grouped by the subsystem or pathway that their identifiers have in BiGG, VMH, KEGG or MetaCyc, so a group may be only a fragment of its pathway.

reaction | equation | compartment | EC | gene rule | PMID
HMEDS | 2-C-methyl-D-erythritol 2,4-cyclodiphosphate + 2 Reduced ferredoxin -> 2 Oxidized ferredoxin + H2O + Hmbpp c | cytosol | - | - | -
HMEDR | 2 H+ + Hmbpp c + NADH -> H2O + Isopentenyl diphosphate + NAD+ | cytosol | - | ANFKBPLA_02231 | -
IPDPUDCT | Geranylgeranyl diphosphate + 7 Isopentenyl diphosphate + H+ -> 7 Diphosphate + Undecaprenyl diphosphate | cytosol | - | - | -

Subsystem: Polyprenyl Metabolism